One subsystem of iIS312_Trypomastigote_20260219_7027 (ranaabarghout/kinGEMs), a genome-scale metabolic model of an organism or community that the file does not name: 1 reaction.
The model file names no subsystems; reactions are grouped by the subsystem or pathway that their identifiers have in BiGG, VMH, KEGG or MetaCyc, so a group may be only a fragment of its pathway.

Boundary reactions, extracellular space, leaves the system: Glycerol.

Subsystem: glycerol degradation I